Glycolysis/gluconeogenesis in Enterococcus faecium UAA1007
Subsystem of AGORA2 Enterococcus faecium UAA1007, a genome-scale metabolic model of Enterococcus faecium UAA1007, version 2.01. It holds 29 reactions and 42 genes.

1. 6-phospho-beta-glucosidase, EC 3.2.1.86
   H2O + Salicin 6-phosphate => 2-(Hydroxymethyl)phenol + D-Glucose 6-phosphate  (cytosol)
   Genes: U9M_RS16700 or U9M_RS06905 or U9M_RS06890 or U9M_RS13225 or U9M_RS13220 or U9M_RS04020 or U9M_RS16940
   MetaNetX MNXR68225

2. alpha-D-Glucose 6-phosphate ketol-isomerase, EC 5.3.1.9
   D-Glucose 6-phosphate <=> beta-D-glucose 6-phosphate  (cytosol)
   Genes: U9M_RS12225
   MetaNetX MNXR69084

3. beta-D-Glucose 6-phosphate ketol-isomerase, EC 5.3.1.9
   beta-D-glucose 6-phosphate <=> D-Fructose 6-phosphate  (cytosol)
   Genes: U9M_RS12225
   MetaNetX MNXR82946

4. Phosphofructokinase, EC 2.7.1.11
   ATP + D-Fructose 6-phosphate => ADP + D-Fructose 1,6-bisphosphate + H+  (cytosol)
   Genes: 1158545.3.2010_22.peg
   MetaNetX MNXR102507

5. Fructose-Bisphosphate Aldolase, EC 4.1.2.13
   D-Fructose 1,6-bisphosphate <=> Dihydroxyacetone phosphate + Glyceraldehyde 3-phosphate  (cytosol)
   Genes: 1158545.3.2272_5.peg or 1158545.3.343_5.peg
   Rhea 14732; KEGG R01068; MetaNetX MNXR99459

6. Triose-Phosphate Isomerase, EC 5.3.1.1
   Dihydroxyacetone phosphate <=> Glyceraldehyde 3-phosphate  (cytosol)
   Genes: 1158545.3.1727_45.peg
   KEGG R01015; MetaNetX MNXR104918

7. Glyceraldehyde-3-Phosphate Dehydrogenase, EC 1.2.1.12, 1.2.1.59
   Glyceraldehyde 3-phosphate + NAD+ + phosphate <=> 3-Phospho-D-glyceroyl phosphate + H+ + NADH  (cytosol)
   Genes: 1158545.3.1143_11.peg or 1158545.3.1729_11.peg
   Rhea 10303; KEGG R01061; MetaNetX MNXR100040

8. Phosphoglycerate Kinase, EC 2.7.2.3
   3-Phospho-D-glycerate + ATP <=> 3-Phospho-D-glyceroyl phosphate + ADP  (cytosol)
   Genes: 1158545.3.1728_30.peg
   Rhea 14804; KEGG R01512; MetaNetX MNXR102538

9. Fructose-Bisphosphatase, EC 3.1.3.11
   D-Fructose 1,6-bisphosphate + H2O => D-Fructose 6-phosphate + phosphate  (cytosol)
   Genes: 1158545.3.1758_9.peg
   MetaNetX MNXR99465

10. Glucose-6-Phosphate Isomerase, EC 5.3.1.9
   D-Glucose 6-phosphate <=> D-Fructose 6-phosphate  (cytosol)
   Genes: 1158545.3.1439_27.peg
   MetaNetX MNXR102535

11. phosphoglucomutase, EC 5.4.2.2
   beta D-Glucose 1-phosphate <=> beta-D-glucose 6-phosphate  (cytosol)
   Genes: U9M_RS16625 or U9M_RS07550 or U9M_RS05550 or U9M_RS07080 or U9M_RS14165
   MetaNetX MNXR6562

12. Phosphoglucomutase, EC 5.4.2.2, 5.4.2.5, 5.4.2.8
   D-Glucose 1-phosphate <=> D-Glucose 6-phosphate  (cytosol)
   Genes: U9M_RS13210
   KEGG R08639; MetaNetX MNXR102548

13. Salicin 6 phosphate glucohydrolase, EC 3.2.1.86
   H2O + Salicin 6-phosphate => 2-(Hydroxymethyl)phenol + beta-D-glucose 6-phosphate  (cytosol)
   Genes: U9M_RS06905 or U9M_RS16700 or U9M_RS13220 or U9M_RS13225 or U9M_RS06890 or U9M_RS16940 or U9M_RS04020
   MetaNetX MNXR54928

14. Arbutin 6-phosphate glucohydrolase, EC 3.2.1.86
   Arbutin 6-phosphate + H2O => D-Glucose 6-phosphate + Hydroquinone  (cytosol)
   Genes: U9M_RS06905 or U9M_RS16700 or U9M_RS16940 or U9M_RS04020 or U9M_RS13225 or U9M_RS06890 or U9M_RS13220
   MetaNetX MNXR80352

15. Arbutin 6-phosphate glucohydrolase, EC 3.2.1.86
   Arbutin 6-phosphate + H2O => beta-D-glucose 6-phosphate + Hydroquinone  (cytosol)
   Genes: U9M_RS16940 or U9M_RS04020 or U9M_RS06890 or U9M_RS13225 or U9M_RS13220 or U9M_RS06905 or U9M_RS16700
   MetaNetX MNXR79708

16. Acetyl Coenzyme A Synthetase, EC 6.2.1.1
   Acetate + ATP + CoA => Acetyl-CoA + AMP + Diphosphate  (cytosol)
   Rhea 23179; KEGG R00235; MetaNetX MNXR95413

17. pyruvate dehydrogenase (dihydrolipoamide) reversible, EC 2.3.1.12
   S-Acetyldihydrolipoamide + CoA <=> Acetyl-CoA + dihydrolipoamide  (cytosol)
   Genes: U9M_RS11095
   MetaNetX MNXR55828

18. pyruvate dehydrogenase (dihydrolipoamide dehydrogenase), EC 1.8.1.4
   dihydrolipoamide + NAD+ => H+ + lipoamide + NADH  (cytosol)
   Genes: U9M_RS11090 or U9M_RS17295
   MetaNetX MNXR55548

19. alcohol dehydrogenase (ethanol), EC 1.1.1.1, 1.1.1.71
   Ethanol + NAD+ <=> Acetaldehyde + H+ + NADH  (cytosol)
   Genes: U9M_RS04045 or U9M_RS06390
   Rhea 25293; KEGG R00754; MetaNetX MNXR95725

20. 6-phospho-beta-glucosidase, EC 3.2.1.86
   6-Phospho-beta-D-glucosyl-(1,4)-D-glucose + H2O => D-Glucose 6-phosphate + D-glucose  (cytosol)
   Genes: U9M_RS06890 or U9M_RS13225 or U9M_RS13220 or U9M_RS16940 or U9M_RS04020 or U9M_RS06905 or U9M_RS16700
   MetaNetX MNXR93692

21. aldose 1-epimerase (glucose), reversible, EC 5.1.3.3
   beta D-glucose <=> D-glucose  (cytosol)
   Genes: U9M_RS17400 or U9M_RS07230 or U9M_RS07075
   MetaNetX MNXR93728

22. Hexokinase (D-Glucose:ATP), EC 2.7.1.1, 2.7.1.2
   ATP + D-glucose => ADP + D-Glucose 6-phosphate + H+  (cytosol)
   Genes: U9M_RS08795
   Rhea 17828; KEGG R00299; MetaNetX MNXR100612

23. Enolase, EC 4.2.1.11
   D-Glycerate 2-phosphate <=> H2O + Phosphoenolpyruvate  (cytosol)
   Genes: 1158545.3.1726_3.peg
   Rhea 10167; KEGG R00658; MetaNetX MNXR97932

24. Pyruvate Kinase, EC 2.7.1.40
   ADP + H+ + Phosphoenolpyruvate => ATP + Pyruvate  (cytosol)
   Genes: 1158545.3.2009_36.peg
   Rhea 18160; KEGG R00200; MetaNetX MNXR103371

25. L-Lactate Dehydrogenase, EC 1.1.1.27
   L-lactate + NAD+ <=> H+ + NADH + Pyruvate  (cytosol)
   Genes: U9M_RS10345 or U9M_RS08600
   Rhea 23447; KEGG R00703; MetaNetX MNXR101040

26. fructose-1-phosphate kinase, EC 2.7.1.56
   ATP + D-Fructose 1-phosphate => ADP + D-Fructose 1,6-bisphosphate + H+  (cytosol)
   Genes: (U9M_RS09260 or U9M_RS11945) and U9M_RS11945
   MetaNetX MNXR2301

27. ATPD-glucose 6-phosphotransferase, EC 2.7.1.1
   ATP + beta D-glucose => ADP + beta-D-glucose 6-phosphate + H+  (cytosol)
   Genes: U9M_RS08795
   MetaNetX MNXR5673

28. Phosphofructokinase, EC 2.7.1.11
   ATP + D-Tagatose 6-phosphate => ADP + H+ + D-Tagatose 1,6-biphosphate  (cytosol)
   Genes: (U9M_RS11945 and (U9M_RS09260 or U9M_RS11945)) or U9M_RS14975
   MetaNetX MNXR4173

29. Phosphoglycerate Mutase, EC 5.4.2.1, 5.4.2.11, 5.4.2.12
   D-Glycerate 2-phosphate <=> 3-Phospho-D-glycerate  (cytosol)
   Genes: 1158545.3.2337_33.peg or 1158545.3.866_33.peg or 1158545.3.96_33.peg
   Rhea 15904; KEGG R01518; MetaNetX MNXR102547

Genes: U9M_RS16700, U9M_RS06905, U9M_RS06890, U9M_RS13225, U9M_RS13220, U9M_RS04020, U9M_RS16940, U9M_RS04045, U9M_RS06390, 1158545.3.1726_3.peg, 1158545.3.2272_5.peg, 1158545.3.343_5.peg, 1158545.3.1758_9.peg, U9M_RS09260, U9M_RS11945, U9M_RS12225, U9M_RS17400, U9M_RS07230, U9M_RS07075, 1158545.3.1143_11.peg, 1158545.3.1729_11.peg, U9M_RS08795, U9M_RS10345, U9M_RS08600, U9M_RS11095, U9M_RS11090, U9M_RS17295, 1158545.3.2010_22.peg, U9M_RS14975, 1158545.3.1439_27.peg, 1158545.3.1728_30.peg, 1158545.3.2337_33.peg, 1158545.3.866_33.peg, 1158545.3.96_33.peg, U9M_RS13210, U9M_RS16625, U9M_RS07550, U9M_RS05550, U9M_RS07080, U9M_RS14165, 1158545.3.2009_36.peg, 1158545.3.1727_45.peg